One subsystem of AGORA2 Acinetobacter baumannii ABNIH23, a genome-scale metabolic model of Acinetobacter baumannii ABNIH23, version 2.01: 18 reactions and 26 genes.

- Aminoacetaldehyde + H2O + NAD+ <=> Glycine + 2 H+ + NADH in the cytosol. aldehyde dehydrogenase (aminoacetaldehyde, nad[c]) (EC 1.2.1.3), encoded by ABNIH23_RS34945 or ABNIH23_RS21305 or ABNIH23_RS24600 or ABNIH23_RS30645 or ABNIH23_RS20485 or ABNIH23_RS26470.
- Acetate + ATP <=> Acetyl phosphate + ADP in the cytosol. acetate kinase (EC 2.7.2.1), encoded by ABNIH23_RS36075.
- Acetyl-CoA + phosphate <=> Acetyl phosphate + CoA in the cytosol. phosphotransacetylase (EC 2.3.1.8), encoded by ABNIH23_RS36070.
- CO2 + NADH + Succinyl-CoA => 2-Oxoglutarate + CoA + NAD+ in the cytosol. 2-Oxogluterate synthase (EC 1.2.4.2, 1.8.1.4, 2.3.1.61), encoded by ABNIH23_RS34820 or ABNIH23_RS34810 or ABNIH23_RS34815.
- D-Glyceraldehyde + H+ + NADH <=> Glycerol + NAD+ in the cytosol. alcohol dehydrogenase (glycerol) (EC 1.1.1.1), encoded by ABNIH23_RS30660 or ABNIH23_RS25330 or ABNIH23_RS27300 or ABNIH23_RS28610 or ABNIH23_RS29360 or ABNIH23_RS35000.
- 2 Ferricytochrome c + L-lactate => 2 Ferrocytochrome C + 2 H+ + Pyruvate in the cytosol. L-Lactate dehydrogenase, irreversible, encoded by ABNIH23_RS32770.
- D-lactate + NAD+ <=> H+ + NADH + Pyruvate in the cytosol. D-Lactate Dehydrogenase (EC 1.1.1.28), encoded by ABNIH23_RS32775.
- H+ + Pyruvate => Acetaldehyde + CO2 in the cytosol. pyruvate decarboxylase (EC 4.1.1.1), encoded by ABNIH23_RS20475.
- Acetaldehyde + CoA + NAD+ <=> Acetyl-CoA + H+ + NADH in the cytosol. acetaldehyde dehydrogenase (acetylating) (EC 1.2.1.10), no gene assigned.
- Acetyl-CoA + Carboxybiotin-carboxyl-carrier protein => Holocarboxylase (biotin covalent bound to Lys residue of apoC) + Malonyl-CoA in the cytosol. Acetyl-CoA:carbon-dioxide ligase (ADP-forming) (EC 6.4.1.2), encoded by ABNIH23_RS23645 and ABNIH23_RS25830.
- L-lactate + Ubiquinone-8 => Pyruvate + Ubiquinol-8 in the cytosol. L-Lactate dehydrogenase (ubiquinone) (EC 1.1.2.3), encoded by ABNIH23_RS32770.
- L-lactate + Menaquinone 8 => Menaquinol 8 + Pyruvate in the cytosol. L-Lactate dehydrogenase (menaquinone) (EC 1.1.2.3), encoded by ABNIH23_RS32770.
- L-malate + NADP+ => CO2 + NADPH + Pyruvate in the cytosol. Malic Enzyme (NADP) (EC 1.1.1.40), encoded by ABNIH23_RS34150.
- H+ + Oxaloacetate + phosphate <=> CO2 + H2O + Phosphoenolpyruvate in the cytosol. phosphoenolpyruvate carboxylase, reversible (EC 4.1.1.31), encoded by ABNIH23_RS27365.
- 2 Ferricytochrome c + D-lactate => 2 Ferrocytochrome C + 2 H+ + Pyruvate in the cytosol. D-Lactate dehydrogenase irreversible (EC 1.1.2.4, 1.1.2.5), encoded by ABNIH23_RS32775.
- H2O + (R)-S-lactoylglutathionate(1-) => Reduced glutathione + H+ + D-lactate in the cytosol. Hydroxyacylglutathione Hydrolase (EC 3.1.2.6), encoded by ABNIH23_RS29540.
- Reduced glutathione + methylglyoxal => (R)-S-lactoylglutathionate(1-) in the cytosol. Lactoylglutathione Lyase (EC 4.4.1.5), encoded by ABNIH23_RS28300.
- D-lactate + Ubiquinone-8 => Pyruvate + Ubiquinol-8 in the cytosol. D-lactate dehydrogenase (EC 1.1.2.4), encoded by ABNIH23_RS32775.

Genes: ABNIH23_RS34945, ABNIH23_RS21305, ABNIH23_RS24600, ABNIH23_RS30645, ABNIH23_RS20485, ABNIH23_RS26470, ABNIH23_RS23645, ABNIH23_RS25830, ABNIH23_RS36075, ABNIH23_RS34820, ABNIH23_RS34810, ABNIH23_RS34815, ABNIH23_RS30660, ABNIH23_RS25330, ABNIH23_RS27300, ABNIH23_RS28610, ABNIH23_RS29360, ABNIH23_RS35000, ABNIH23_RS32775, ABNIH23_RS29540, ABNIH23_RS28300, ABNIH23_RS32770, ABNIH23_RS34150, ABNIH23_RS27365, ABNIH23_RS36070, ABNIH23_RS20475

Subsystem: Pyruvate metabolism